One subsystem of agita_genomic (mishakula-group/Dechloromonas_agitata_GSM), a genome-scale metabolic model of an organism or community that the file does not name: 40 reactions and 10 genes.

1. ATP:D-glucose 6-phosphotransferase, EC 2.7.1.1, 2.7.1.2
   D-Glucose-c0 + ATP-c0 -> H+-c0 + ADP-c0 + D-glucose-6-phosphate-c0  (cytosol)
   Genes: NZ_KI912532_1_1518176_1517277
   KEGG R00299; MetaNetX MNXR100612

2. D-glucose-6-phosphate aldose-ketose-isomerase, EC 5.3.1.9
   D-glucose-6-phosphate-c0 <-> D-fructose-6-phosphate  (cytosol)
   Genes: NZ_KI912532_1_1506005_1504437
   KEGG R00771; MetaNetX MNXR106678

3. L-glutamine:D-fructose-6-phosphate isomerase (deaminating), EC 2.6.1.16, 5.3.1.19
   L-Glutamine-c0 + D-fructose-6-phosphate <-> L-Glutamate-c0 + D-Glucosamine phosphate-c0  (cytosol)
   Genes: NZ_KI912532_1_1185564_1183744
   KEGG R00768; MetaNetX MNXR106675

4. acetyl-CoA:D-glucosamine-6-phosphate N-acetyltransferase, EC 2.3.1.4
   Acetyl-CoA-c0 + D-Glucosamine phosphate-c0 -> H+-c0 + CoA-c0 + N-Acetyl-D-glucosamine 6-phosphate-c0  (cytosol)
   Genes: NZ_KI912532_1_1570088_1568517 or NZ_KI912532_1_1957739_1959232 or NZ_KI912532_1_2322410_2323882 or NZ_KI912532_1_779562_778081
   KEGG R02058; MetaNetX MNXR95248

5. N-Acetyl-D-glucosamine 1-phosphate 1,6-phosphomutase, EC 5.4.2.3, 2.7.5.2
   N-Acetyl-D-glucosamine 6-phosphate-c0 <-> N-Acetyl-D-glucosamine1-phosphate-c0  (cytosol)
   Genes: NZ_KI912532_1_25316_23973

6. UTP:N-acetyl-alpha-D-glucosamine-1-phosphate uridylyltransferase, EC 2.7.7.23
   UTP-c0 + N-Acetyl-D-glucosamine1-phosphate-c0 <-> PPi-c0 + UDP-N-acetylglucosamine-c0  (cytosol)
   Genes: NZ_KI912532_1_626205_624850

7. L-glutamine:D-fructose-6-phosphate isomerase (deaminating), EC 2.6.1.16, 5.3.1.19
   L-Glutamine-c0 + beta-D-Fructose 6-phosphate-c0 <-> L-Glutamate-c0 + D-Glucosamine phosphate-c0  (cytosol)
   Genes: NZ_KI912532_1_1185564_1183744

8. beta-D-Glucose 6-phosphate ketol-isomerase, EC 5.3.1.9
   beta-D-Glucose 6-phosphate-c0 <-> D-fructose-6-phosphate  (cytosol)
   Genes: NZ_KI912532_1_1506005_1504437

9. alpha-D-Glucose 6-phosphate ketol-isomerase, EC 5.3.1.9
   D-glucose-6-phosphate-c0 <-> beta-D-Glucose 6-phosphate-c0  (cytosol)
   Genes: NZ_KI912532_1_1506005_1504437

10. ITP:D-glucose 6-phosphotransferase, EC 2.7.1.1, 2.7.1.2
   D-Glucose-c0 + ITP-c0 -> H+-c0 + D-glucose-6-phosphate-c0 + IDP-c0  (cytosol)
   Genes: NZ_KI912532_1_1518176_1517277
   KEGG R00725; MetaNetX MNXR105324

11. ATP:D-fructose 6-phosphotransferase, EC 2.7.1.4
   ATP-c0 + D-Fructose-c0 -> H+-c0 + ADP-c0 + D-fructose-6-phosphate  (cytosol)
   Genes: NZ_KI912532_1_1518176_1517277 or NZ_KI912532_1_839601_840488
   KEGG R00760; MetaNetX MNXR106668

12. ITP:D-fructose 6-phosphotransferase, EC 2.7.1.1, 2.7.1.2
   ITP-c0 + D-Fructose-c0 -> H+-c0 + IDP-c0 + D-fructose-6-phosphate  (cytosol)
   Genes: NZ_KI912532_1_1518176_1517277
   KEGG R00876; MetaNetX MNXR106729

13. dATP:D-glucose 6-phosphotransferase, EC 2.7.1.1, 2.7.1.2
   D-Glucose-c0 + dATP-c0 -> H+-c0 + D-glucose-6-phosphate-c0 + dADP-c0  (cytosol)
   Genes: NZ_KI912532_1_1518176_1517277
   KEGG R01139; MetaNetX MNXR105325

14. dATP:D-fructose 6-phosphotransferase, EC 2.7.1.1, 2.7.1.2
   D-Fructose-c0 + dATP-c0 -> H+-c0 + D-fructose-6-phosphate + dADP-c0  (cytosol)
   Genes: NZ_KI912532_1_1518176_1517277
   KEGG R01140; MetaNetX MNXR106836

15. ATP:D-mannose 6-phosphotransferase, EC 2.7.1.7
   ATP-c0 + D-Mannose-c0 -> H+-c0 + ADP-c0 + D-mannose-6-phosphate-c0  (cytosol)
   Genes: NZ_KI912532_1_1518176_1517277 or NZ_KI912532_1_839601_840488
   KEGG R01326; MetaNetX MNXR95795

16. ITP:D-mannose 6-phosphotransferase, EC 2.7.1.1, 2.7.1.2
   ITP-c0 + D-Mannose-c0 -> H+-c0 + IDP-c0 + D-mannose-6-phosphate-c0  (cytosol)
   Genes: NZ_KI912532_1_1518176_1517277
   KEGG R01327; MetaNetX MNXR105328

17. dATP:D-mannose 6-phosphotransferase, EC 2.7.1.1, 2.7.1.2
   dATP-c0 + D-Mannose-c0 -> H+-c0 + D-mannose-6-phosphate-c0 + dADP-c0  (cytosol)
   Genes: NZ_KI912532_1_1518176_1517277
   KEGG R01330; MetaNetX MNXR105329

18. ATP:beta-D-glucose 6-phosphotransferase, EC 2.7.1.1, 2.7.1.2
   ATP-c0 + beta-D-Glucose -> H+-c0 + ADP-c0 + beta-D-Glucose 6-phosphate-c0  (cytosol)
   Genes: NZ_KI912532_1_1518176_1517277
   KEGG R01600; MetaNetX MNXR107081

19. ATP:D-glucosamine 6-phosphotransferase, EC 2.7.1.1, 2.7.1.2
   ATP-c0 + GLUM-c0 -> H+-c0 + ADP-c0 + D-Glucosamine phosphate-c0  (cytosol)
   Genes: NZ_KI912532_1_1518176_1517277
   KEGG R01961; MetaNetX MNXR100613

20. ITP:D-glucosamine 6-phosphotransferase, EC 2.7.1.1, 2.7.1.2
   ITP-c0 + GLUM-c0 -> H+-c0 + IDP-c0 + D-Glucosamine phosphate-c0  (cytosol)
   Genes: NZ_KI912532_1_1518176_1517277
   KEGG R01964; MetaNetX MNXR105330

21. dATP:D-glucosamine 6-phosphotransferase, EC 2.7.1.1, 2.7.1.2
   dATP-c0 + GLUM-c0 -> H+-c0 + D-Glucosamine phosphate-c0 + dADP-c0  (cytosol)
   Genes: NZ_KI912532_1_1518176_1517277
   KEGG R01965; MetaNetX MNXR105331

22. ITP:D-glucose 6-phosphotransferase, EC 2.7.1.1, 2.7.1.2
   ITP-c0 + alpha-D-Glucose-c0 -> H+-c0 + IDP-c0 + alpha-D-Glucose 6-phosphate-c0  (cytosol)
   Genes: NZ_KI912532_1_1518176_1517277

23. alpha-D-Glucose 6-phosphate ketol-isomerase, EC 5.3.1.9
   alpha-D-Glucose 6-phosphate-c0 <-> beta-D-Fructose 6-phosphate-c0  (cytosol)
   Genes: NZ_KI912532_1_1506005_1504437

24. ITP:D-glucose 6-phosphotransferase, EC 2.7.1.1, 2.7.1.2
   ITP-c0 + beta-D-Glucose -> H+-c0 + IDP-c0 + beta-D-Glucose 6-phosphate-c0  (cytosol)
   Genes: NZ_KI912532_1_1518176_1517277

25. ATP:D-fructose 6-phosphotransferase, EC 2.7.1.4
   ATP-c0 + D-Fructose-c0 -> H+-c0 + ADP-c0 + beta-D-Fructose 6-phosphate-c0  (cytosol)
   Genes: NZ_KI912532_1_1518176_1517277 or NZ_KI912532_1_839601_840488

26. ITP:D-fructose 6-phosphotransferase, EC 2.7.1.1, 2.7.1.2
   ITP-c0 + D-Fructose-c0 -> H+-c0 + IDP-c0 + beta-D-Fructose 6-phosphate-c0  (cytosol)
   Genes: NZ_KI912532_1_1518176_1517277

27. dATP:D-glucose 6-phosphotransferase, EC 2.7.1.1, 2.7.1.2
   dATP-c0 + alpha-D-Glucose-c0 -> H+-c0 + dADP-c0 + alpha-D-Glucose 6-phosphate-c0  (cytosol)
   Genes: NZ_KI912532_1_1518176_1517277

28. dATP:D-glucose 6-phosphotransferase, EC 2.7.1.1, 2.7.1.2
   dATP-c0 + beta-D-Glucose -> H+-c0 + dADP-c0 + beta-D-Glucose 6-phosphate-c0  (cytosol)
   Genes: NZ_KI912532_1_1518176_1517277

29. dATP:D-fructose 6-phosphotransferase, EC 2.7.1.1, 2.7.1.2
   D-Fructose-c0 + dATP-c0 -> H+-c0 + dADP-c0 + beta-D-Fructose 6-phosphate-c0  (cytosol)
   Genes: NZ_KI912532_1_1518176_1517277

30. ATP:D-mannose 6-phosphotransferase, EC 2.7.1.1, 2.7.1.2
   ATP-c0 + ALPHA-D-MANNOSE -> H+-c0 + ADP-c0 + D-mannose-6-phosphate-c0  (cytosol)
   Genes: NZ_KI912532_1_1518176_1517277

31. ATP:D-mannose 6-phosphotransferase, EC 2.7.1.1, 2.7.1.2
   ATP-c0 + beta-D-Mannose -> H+-c0 + ADP-c0 + D-mannose-6-phosphate-c0  (cytosol)
   Genes: NZ_KI912532_1_1518176_1517277

32. ITP:D-mannose 6-phosphotransferase, EC 2.7.1.1, 2.7.1.2
   ITP-c0 + ALPHA-D-MANNOSE -> H+-c0 + IDP-c0 + D-mannose-6-phosphate-c0  (cytosol)
   Genes: NZ_KI912532_1_1518176_1517277

33. ITP:D-mannose 6-phosphotransferase, EC 2.7.1.1, 2.7.1.2
   ITP-c0 + beta-D-Mannose -> H+-c0 + IDP-c0 + D-mannose-6-phosphate-c0  (cytosol)
   Genes: NZ_KI912532_1_1518176_1517277

34. dATP:D-mannose 6-phosphotransferase, EC 2.7.1.1, 2.7.1.2
   dATP-c0 + ALPHA-D-MANNOSE -> H+-c0 + D-mannose-6-phosphate-c0 + dADP-c0  (cytosol)
   Genes: NZ_KI912532_1_1518176_1517277

35. dATP:D-mannose 6-phosphotransferase, EC 2.7.1.1, 2.7.1.2
   dATP-c0 + beta-D-Mannose -> H+-c0 + D-mannose-6-phosphate-c0 + dADP-c0  (cytosol)
   Genes: NZ_KI912532_1_1518176_1517277

36. ATP:alpha-D-glucose 6-phosphotransferase, EC 2.7.1.1, 2.7.1.2
   ATP-c0 + alpha-D-Glucose-c0 -> H+-c0 + ADP-c0 + alpha-D-Glucose 6-phosphate-c0  (cytosol)
   Genes: NZ_KI912532_1_1518176_1517277

37. ATP:D-glucosamine 6-phosphotransferase, EC 2.7.1.1, 2.7.1.2
   ATP-c0 + beta-D-Glucosamine -> H+-c0 + ADP-c0 + D-Glucosamine phosphate-c0  (cytosol)
   Genes: NZ_KI912532_1_1518176_1517277

38. ITP:D-glucosamine 6-phosphotransferase, EC 2.7.1.1, 2.7.1.2
   ITP-c0 + beta-D-Glucosamine -> H+-c0 + IDP-c0 + D-Glucosamine phosphate-c0  (cytosol)
   Genes: NZ_KI912532_1_1518176_1517277

39. dATP:D-glucosamine 6-phosphotransferase, EC 2.7.1.1, 2.7.1.2
   dATP-c0 + beta-D-Glucosamine -> H+-c0 + D-Glucosamine phosphate-c0 + dADP-c0  (cytosol)
   Genes: NZ_KI912532_1_1518176_1517277

40. ATP:D-fructose 6-phosphotransferase, EC 2.7.1.4
   ATP-c0 + beta-D-Fructose-c0 -> H+-c0 + ADP-c0 + beta-D-Fructose 6-phosphate-c0  (cytosol)
   Genes: NZ_KI912532_1_1518176_1517277 or NZ_KI912532_1_839601_840488

Genes: NZ_KI912532_1_1518176_1517277, NZ_KI912532_1_626205_624850, NZ_KI912532_1_839601_840488, NZ_KI912532_1_1185564_1183744, NZ_KI912532_1_1506005_1504437, NZ_KI912532_1_1570088_1568517, NZ_KI912532_1_1957739_1959232, NZ_KI912532_1_2322410_2323882, NZ_KI912532_1_779562_778081, NZ_KI912532_1_25316_23973

Subsystem: UDP-N-acetyl-D-glucosamine biosynthesis II